Cardiolipin Biosynthesis CL(16:1(9Z)/18:0/16:1(9Z)/18:2(9Z,12Z)) (SMP0027607, PW028484)

Organism: Homo sapiens
Category: Metabolite Pathway / Metabolic

Summary:
Cardiolipin (CL) is an important component of the inner mitochondrial membrane where it constitutes about 20% of the total lipid composition. It is essential for the optimal function of numerous enzymes that are involved in mitochondrial energy metabolism. (Wikipedia) Cardiolipin biosynthesis occurs mainly in the mitochondria, but there also exists an alternative synthesis route for CDP-diacylglycerol that takes place in the endoplasmic reticulum. This second route may supplement this pathway. All membrane-localized enzymes are coloured dark green in the image. First, dihydroxyacetone phosphate (or glycerone phosphate) from glycolysis is used by the cytosolic enzyme glycerol-3-phosphate dehydrogenase [NAD(+)] to synthesize sn-glycerol 3-phosphate. Second, the mitochondrial outer membrane enzyme glycerol-3-phosphate acyltransferase esterifies an acyl-group to the sn-1 position of sn-glycerol 3-phosphate to form 1-acyl-sn-glycerol 3-phosphate (lysophosphatidic acid or LPA). Third, the enzyme 1-acyl-sn-glycerol-3-phosphate acyltransferase converts LPA into phosphatidic acid (PA or 1,2-diacyl-sn-glycerol 3-phosphate) by esterifying an acyl-group to the sn-2 position of the glycerol backbone. PA is then transferred to the inner mitochondrial membrane to continue cardiolipin synthesis. Fourth, magnesium-dependent phosphatidate cytidylyltransferase catalyzes the conversion of PA into CDP-diacylglycerol. Fifth, CDP-diacylglycerol--glycerol-3-phosphate 3-phosphatidyltransferase synthesizes phosphatidylglycerophosphate (PGP). Sixth, phosphatidylglycerophosphatase and protein-tyrosine phosphatase dephosphorylates PGP to form phosphatidylglycerol (PG). Last, cardiolipin synthase catalyzes the synthesis of cardiolipin by transferring a phosphatidyl group from a second CDP-diacylglycerol to PG. It requires a divalent metal cation cofactor.

Proteins:
Phosphatidate cytidylyltransferase 2 (CDS2, O95674); Cardiolipin synthase (CRLS1, Q9UJA2); CDP-diacylglycerol--glycerol-3-phosphate 3-phosphatidyltransferase, mitochondrial (PGS1, Q32NB8); Glycerol-3-phosphate acyltransferase 1, mitochondrial (GPAM, Q9HCL2); Glycerol-3-phosphate dehydrogenase [NAD(+)], cytoplasmic (GPD1, P21695); Phosphatidylglycerophosphatase and protein-tyrosine phosphatase 1 (PTPMT1, Q8WUK0); 1-acyl-sn-glycerol-3-phosphate acyltransferase epsilon (AGPAT5, Q9NUQ2)

Metabolites:
CDP-DG(16:1(9Z)/18:0); CDP-DG(16:1(9Z)/18:2(9Z,12Z)); CL(16:1(9Z)/18:0/16:1(9Z)/18:2(9Z,12Z)); Coenzyme A; Cytidine monophosphate; Cytidine triphosphate; Dihydroxyacetone phosphate; Glycerol 3-phosphate; Hydrogen Ion; LPA(16:1(9Z)/0:0); NAD; NADH; PA(16:1(9Z)/18:0); PG(16:1(9Z)/18:0); PGP(16:1(9Z)/18:0); Palmitoleyl-CoA; Phosphate; Pyrophosphate; Stearoyl-CoA; Water

Steps:
1. NADH + Dihydroxyacetone phosphate + Hydrogen Ion => NAD + Glycerol 3-phosphate; catalysed by Glycerol-3-phosphate dehydrogenase [NAD(+)], cytoplasmic (GPD1)
2. Palmitoleyl-CoA + Glycerol 3-phosphate => Coenzyme A + LPA(16:1(9Z)/0:0); catalysed by Glycerol-3-phosphate acyltransferase 1, mitochondrial (GPAM)
3. Stearoyl-CoA + LPA(16:1(9Z)/0:0) => Coenzyme A + PA(16:1(9Z)/18:0); catalysed by 1-acyl-sn-glycerol-3-phosphate acyltransferase epsilon (AGPAT5)
4. PA(16:1(9Z)/18:0) + Cytidine triphosphate => Pyrophosphate + CDP-DG(16:1(9Z)/18:0); catalysed by Phosphatidate cytidylyltransferase 2 (CDS2); EC 2.7.7.41
5. CDP-DG(16:1(9Z)/18:0) + Glycerol 3-phosphate => PGP(16:1(9Z)/18:0) + Cytidine monophosphate; catalysed by CDP-diacylglycerol--glycerol-3-phosphate 3-phosphatidyltransferase, mitochondrial (PGS1); EC 2.7.8.5
6. PGP(16:1(9Z)/18:0) + Water => PG(16:1(9Z)/18:0) + Phosphate; catalysed by Phosphatidylglycerophosphatase and protein-tyrosine phosphatase 1 (PTPMT1)
7. PG(16:1(9Z)/18:0) + CDP-DG(16:1(9Z)/18:2(9Z,12Z)) => Cytidine monophosphate + CL(16:1(9Z)/18:0/16:1(9Z)/18:2(9Z,12Z)); catalysed by Cardiolipin synthase (CRLS1)

Linked pathways:
Glycolysis via Dihydroxyacetone phosphate

References:
PMID 16678169, PMID 21173190, PMID 22409430, PMID 18238778, PMID 16460752, PMID 24549054, PMID 7772607, PMID 14702039, PMID 17974005